Cardiolipin Biosynthesis CL(18:2(9Z,12Z)/22:5(4Z,7Z,10Z,13Z,16Z)/22:5(7Z,10Z,13Z,16Z,19Z)/18:1(9Z)) (SMP0094970, PW095991)

Organism: Rattus norvegicus
Category: Metabolic

Summary:
Cardiolipin (CL) is an important component of the inner mitochondrial membrane where it constitutes about 20% of the total lipid composition. It is essential for the optimal function of numerous enzymes that are involved in mitochondrial energy metabolism (Wikipedia). Cardiolipin biosynthesis occurs mainly in the mitochondria, but there also exists an alternative synthesis route for CDP-diacylglycerol that takes place in the endoplasmic reticulum. This second route may supplement this pathway. All membrane-localized enzymes are coloured dark green in the image. First, dihydroxyacetone phosphate (or glycerone phosphate) from glycolysis is used by the cytosolic enzyme glycerol-3-phosphate dehydrogenase [NAD(+)] to synthesize sn-glycerol 3-phosphate. Second, the mitochondrial outer membrane enzyme glycerol-3-phosphate acyltransferase esterifies an acyl-group to the sn-1 position of sn-glycerol 3-phosphate to form 1-acyl-sn-glycerol 3-phosphate (lysophosphatidic acid or LPA). Third, the enzyme 1-acyl-sn-glycerol-3-phosphate acyltransferase converts LPA into phosphatidic acid (PA or 1,2-diacyl-sn-glycerol 3-phosphate) by esterifying an acyl-group to the sn-2 position of the glycerol backbone. PA is then transferred to the inner mitochondrial membrane to continue cardiolipin synthesis. Fourth, magnesium-dependent phosphatidate cytidylyltransferase catalyzes the conversion of PA into CDP-diacylglycerol. Fifth, CDP-diacylglycerol--glycerol-3-phosphate 3-phosphatidyltransferase synthesizes phosphatidylglycerophosphate (PGP). Sixth, phosphatidylglycerophosphatase and protein-tyrosine phosphatase dephosphorylates PGP to form phosphatidylglycerol (PG). Last, cardiolipin synthase catalyzes the synthesis of cardiolipin by transferring a phosphatidyl group from a second CDP-diacylglycerol to PG. It requires a divalent metal cation cofactor.

Reactions and transport:
1. NADH + Dihydroxyacetone phosphate + Hydrogen Ion => NAD + Glycerol 3-phosphate; catalysed by Glycerol-3-phosphate dehydrogenase [NAD(+)], cytoplasmic (Gpd1l)
2. Linoleoyl-CoA + Glycerol 3-phosphate => Coenzyme A + LPA(18:2(9Z,12Z)/0:0); catalysed by Glycerol-3-phosphate acyltransferase 2, mitochondrial (Gpat2)
3. Osbondoyl-CoA + LPA(18:2(9Z,12Z)/0:0) => Coenzyme A + PA(18:2(9Z,12Z)/22:5(4Z,7Z,10Z,13Z,16Z)); catalysed by 1-acylglycerol-3-phosphate O-acyltransferase 1
4. Transport: PA(18:2(9Z,12Z)/22:5(4Z,7Z,10Z,13Z,16Z)) [Mitochondrial Outer Membrane] => PA(18:2(9Z,12Z)/22:5(4Z,7Z,10Z,13Z,16Z)) [Mitochondrial Inner Membrane]
5. PA(18:2(9Z,12Z)/22:5(4Z,7Z,10Z,13Z,16Z)) + Cytidine triphosphate => CDP-DG(18:2(9Z,12Z)/22:5(4Z,7Z,10Z,13Z,16Z)) + Pyrophosphate; catalysed by Phosphatidate cytidylyltransferase (Cds2); EC 2.7.7.41
6. CDP-DG(18:2(9Z,12Z)/22:5(4Z,7Z,10Z,13Z,16Z)) + Glycerol 3-phosphate => Cytidine monophosphate + PGP(18:2(9Z,12Z)/22:5(4Z,7Z,10Z,13Z,16Z)); catalysed by CDP-diacylglycerol--glycerol-3-phosphate 3-phosphatidyltransferase (Pgs1); EC 2.7.8.5
7. Water + PGP(18:2(9Z,12Z)/22:5(4Z,7Z,10Z,13Z,16Z)) => PG(18:2(9Z,12Z)/22:5(4Z,7Z,10Z,13Z,16Z)) + Phosphate; catalysed by Phosphatidylglycerophosphatase and protein-tyrosine phosphatase 1 (Ptpmt1)
8. PG(18:2(9Z,12Z)/22:5(4Z,7Z,10Z,13Z,16Z)) + CDP-DG(22:5(7Z,10Z,13Z,16Z,19Z)/18:1(9Z)) => Cytidine monophosphate + CL(18:2(9Z,12Z)/22:5(4Z,7Z,10Z,13Z,16Z)/22:5(7Z,10Z,13Z,16Z,19Z)/18:1(9Z)); catalysed by Cardiolipin synthase (CMP-forming) (Crls1)

Linked pathways:
Glycolysis via Dihydroxyacetone phosphate

Proteins:
Phosphatidate cytidylyltransferase (Cds2, G3V8W2); Phosphatidylglycerophosphatase and protein-tyrosine phosphatase 1 (Ptpmt1, G3V7B6); CDP-diacylglycerol--glycerol-3-phosphate 3-phosphatidyltransferase (Pgs1, D4A5W8); Cardiolipin synthase (CMP-forming) (Crls1, Q5U2V5); Glycerol-3-phosphate dehydrogenase [NAD(+)] (Gpd1l, D3ZAP9); Glycerol-3-phosphate acyltransferase 2, mitochondrial (Gpat2, D3ZI76); 1-acylglycerol-3-phosphate O-acyltransferase 1

Metabolites:
CDP-DG(18:2(9Z,12Z)/22:5(4Z,7Z,10Z,13Z,16Z)); CDP-DG(22:5(7Z,10Z,13Z,16Z,19Z)/18:1(9Z)); CL(18:2(9Z,12Z)/22:5(4Z,7Z,10Z,13Z,16Z)/22:5(7Z,10Z,13Z,16Z,19Z)/18:1(9Z)); Coenzyme A; Cytidine monophosphate; Cytidine triphosphate; Dihydroxyacetone phosphate; Glycerol 3-phosphate; Hydrogen Ion; LPA(18:2(9Z,12Z)/0:0); Linoleoyl-CoA; NAD; NADH; Osbondoyl-CoA; PA(18:2(9Z,12Z)/22:5(4Z,7Z,10Z,13Z,16Z)); PG(18:2(9Z,12Z)/22:5(4Z,7Z,10Z,13Z,16Z)); PGP(18:2(9Z,12Z)/22:5(4Z,7Z,10Z,13Z,16Z)); Phosphate; Pyrophosphate; Water